Transport, Inner Membrane in Lactiplantibacillus plantarum WCFS1
Subsystem of KBase model GCF_000203855.3, a genome-scale metabolic model of Lactiplantibacillus plantarum WCFS1. It holds 39 reactions and 84 genes.
The model file names no subsystems; reactions are grouped by the subsystem or pathway that their identifiers have in BiGG, VMH, KEGG or MetaCyc, so a group may be only a fragment of its pathway.

reaction | equation | compartment | EC | gene rule | PMID
Cob(1)alamin transport via ABC system | H2O [cytosol] + ATP [cytosol] + Cbl [extracellular space] → ADP [cytosol] + Phosphate [cytosol] + H+ [cytosol] + Cbl [cytosol] | several | 3.6.3.33 | lp_1476 | -
D-glucosamine transport via PEP:Pyr PTS | Phosphoenolpyruvate [cytosol] + GLUM [extracellular space] ⇌ Pyruvate [cytosol] + D-Glucosamine phosphate [cytosol] | several | - | lp_1274 | -
D-fructose transport via PEP:Pyr PTS | Phosphoenolpyruvate [cytosol] + D-Fructose [extracellular space] ⇌ Pyruvate [cytosol] + D-fructose-1-phosphate [cytosol] | several | - | lp_1274 and lp_3518 and lp_2097 | -
mannitol transport via PEP:Pyr PTS | Phosphoenolpyruvate [cytosol] + D-Mannitol [extracellular space] ⇌ Pyruvate [cytosol] + D-mannitol-1-phosphate [cytosol] | several | - | lp_0230 and lp_0232 and lp_1274 | -
maltose transport via PEP:Pyr PTS | Phosphoenolpyruvate [cytosol] + Maltose [extracellular space] ⇌ Pyruvate [cytosol] + maltose-6-phosphate [cytosol] | several | - | lp_2531 and lp_1274 | -
sucrose transport via PEP:Pyr PTS | Phosphoenolpyruvate [cytosol] + Sucrose [extracellular space] ⇌ Pyruvate [cytosol] + 6-Phosphosucrose [cytosol] | several | - | lp_3522 and lp_0185 and lp_3219 and lp_1274 | -
Galactitol transport via PEP:Pyr PTS | Phosphoenolpyruvate [cytosol] + Dulcose [extracellular space] ⇌ Pyruvate [cytosol] + Galactitol 1-phosphate [cytosol] | several | - | lp_3600 and lp_3546 and lp_3601 and lp_3599 and lp_1274 and lp_3548 and lp_3547 | -
N-Acetyl-D-glucosamine transport via PEP:Pyr PTS | Phosphoenolpyruvate [cytosol] + N-Acetyl-D-glucosamine [extracellular space] ⇌ Pyruvate [cytosol] + N-Acetyl-D-glucosamine 6-phosphate [cytosol] | several | - | lp_2969 and lp_1274 | -
arbutin transport via PEP:Pyr PTS | Phosphoenolpyruvate [cytosol] + Ursin [extracellular space] ⇌ Pyruvate [cytosol] + Arbutin-6P [cytosol] | several | - | lp_0905 and lp_3527 and lp_3133 and lp_3513 and lp_0886 and lp_1274 | -
D-sorbitol transport via PEP:Pyr PTS | Phosphoenolpyruvate [cytosol] + Sorbitol [extracellular space] ⇌ Pyruvate [cytosol] + Sorbitol 6-phosphate [cytosol] | several | - | lp_3619 and lp_3652 and lp_3654 and lp_3653 and lp_1274 and lp_3620 | -
D-mannose transport via PEP:Pyr PTS | Phosphoenolpyruvate [cytosol] + D-Mannose [extracellular space] ⇌ Pyruvate [cytosol] + D-mannose-6-phosphate [cytosol] | several | - | (lp_0577 and lp_2648) or (lp_0576 and lp_0575 and lp_1274 and lp_2650 and lp_0587) | -
D-glucose transport via PEP:Pyr PTS | D-Glucose [extracellular space] + Phosphoenolpyruvate [cytosol] ⇌ Pyruvate [cytosol] + D-glucose-6-phosphate [cytosol] | several | - | lp_0884 or (lp_0884 and lp_1274) or lp_2531 | -
trehalose transport via PEP:Pyr PTS | Phosphoenolpyruvate [cytosol] + TRHL [extracellular space] ⇌ Pyruvate [cytosol] + Trehalose 6-phosphate [cytosol] | several | - | lp_0264 and lp_3240 and lp_0265 and lp_1274 | -
ATP phosphohydrolase (glycerol-3-phosphate-importing) | H2O [cytosol] + ATP [cytosol] + Glycerol-3-phosphate [extracellular space] → ADP [cytosol] + Phosphate [cytosol] + H+ [cytosol] + Glycerol-3-phosphate [cytosol] | several | 3.6.3.20, 7.6.2.j | lp_1324 or lp_1327 or lp_1326 or lp_1325 | -
Na+/glutamate symport | L-Glutamate [extracellular space] + Na+ [extracellular space] ⇌ L-Glutamate [cytosol] + Na+ [cytosol] | several | - | lp_2818 | -
nonpolar-amino-acid-transporting ATPase | H2O [cytosol] + ATP [cytosol] + L-Leucine [extracellular space] → ADP [cytosol] + Phosphate [cytosol] + H+ [cytosol] + L-Leucine [cytosol] | several | 3.6.3.22 | lp_2981 or lp_2983 or lp_2982 or lp_2984 or lp_2985 | -
L-arabinose transport via proton symport | H+ [extracellular space] + L-Arabinose [extracellular space] ⇌ H+ [cytosol] + L-Arabinose [cytosol] | several | - | lp_3557 | -
D-gluconate transport via proton symport, reversible | H+ [extracellular space] + GLCN [extracellular space] ⇌ H+ [cytosol] + GLCN [cytosol] | several | - | lp_1249 | -
nonpolar-amino-acid-transporting ATPase | H2O [cytosol] + ATP [cytosol] + L-Methionine [extracellular space] → ADP [cytosol] + Phosphate [cytosol] + L-Methionine [cytosol] + H+ [cytosol] | several | 3.6.3.22 | lp_1745 and lp_2351 and lp_2350 and lp_1746 | -
choline transport via ABC system | H2O [cytosol] + ATP [cytosol] + Choline [extracellular space] → ADP [cytosol] + Phosphate [cytosol] + H+ [cytosol] + Choline [cytosol] | several | - | lp_1608 and lp_1607 and lp_1609 and lp_1610 | -
spermidine transport via ABC system | H2O [cytosol] + ATP [cytosol] + Spermidine [extracellular space] → ADP [cytosol] + Phosphate [cytosol] + H+ [cytosol] + Spermidine [cytosol] | several | 3.6.3.31 | lp_0318 and lp_0315 and lp_0317 and lp_0316 | -
D-xylose transport in via proton symport | H+ [extracellular space] + Xylose [extracellular space] ⇌ H+ [cytosol] + Xylose [cytosol] | several | - | lp_3557 or (lp_0331 and lp_0975) | -
D-methionine transport via ABC system | H2O [cytosol] + ATP [cytosol] + D-Methionine [extracellular space] → ADP [cytosol] + Phosphate [cytosol] + H+ [cytosol] + D-Methionine [cytosol] | several | 7.4.2.j | lp_1745 and lp_2351 and lp_2350 and lp_1746 | -
putrescine transport via ABC system | H2O [cytosol] + ATP [cytosol] + Putrescine [extracellular space] → ADP [cytosol] + Phosphate [cytosol] + H+ [cytosol] + Putrescine [cytosol] | several | 3.6.3.31 | lp_0318 and lp_0315 and lp_0317 and lp_0316 | -
L-arabinose transport via ABC system | H2O [cytosol] + ATP [cytosol] + L-Arabinose [extracellular space] → ADP [cytosol] + Phosphate [cytosol] + H+ [cytosol] + L-Arabinose [cytosol] | several | - | (lp_3643 and lp_3642 and lp_3644) or (lp_0180 and lp_3635) | -
ATP phosphohydrolase (disaccharide-importing) | H2O [cytosol] + ATP [cytosol] + Amylotriose [extracellular space] → ADP [cytosol] + Phosphate [cytosol] + H+ [cytosol] + Amylotriose [cytosol] | several | 3.6.3.18 | lp_0176 and lp_0177 and lp_0175 | -
D-galactose transport in via proton symport | H+ [extracellular space] + Galactose [extracellular space] ⇌ H+ [cytosol] + Galactose [cytosol] | several | - | lp_3557 or lp_0498 | -
Maltose-ABC transport | H2O [cytosol] + ATP [cytosol] + Maltose [extracellular space] → ADP [cytosol] + Phosphate [cytosol] + H+ [cytosol] + Maltose [cytosol] | several | 3.6.3.18, 3.6.3.19, 3.A.1.1.- | (lp_3643 and lp_3642 and lp_3644) or (lp_0180 and lp_3635) or (lp_0176 and lp_0177 and lp_0175) | -
Glycine betaine transport via ABC system | H2O [cytosol] + ATP [cytosol] + BET [extracellular space] → ADP [cytosol] + Phosphate [cytosol] + H+ [cytosol] + BET [cytosol] | several | 3.A.1.12.- | lp_0368 or lp_0367 | -
nonpolar-amino-acid-transporting ATPase | H2O [cytosol] + ATP [cytosol] + L-Proline [extracellular space] → ADP [cytosol] + Phosphate [cytosol] + H+ [cytosol] + L-Proline [cytosol] | several | 3.6.3.22 | lp_0368 or lp_0367 | -
manganese transport in via proton symport | Mn2+ [extracellular space] + H+ [extracellular space] → Mn2+ [cytosol] + H+ [cytosol] | several | 2.A.55.-.- | lp_2992 and lp_0275 and lp_1295 | -
Carnitine-ABC transport | H2O [cytosol] + ATP [cytosol] + Carnitine [extracellular space] → ADP [cytosol] + Phosphate [cytosol] + H+ [cytosol] + Carnitine [cytosol] | several | - | lp_1607 and lp_1609 and lp_1610 and lp_1608 | -
monosaccharide-transporting ATPase | H2O [cytosol] + ATP [cytosol] + D-Ribose [extracellular space] → ADP [cytosol] + Phosphate [cytosol] + H+ [cytosol] + D-Ribose [cytosol] | several | 3.6.3.17 | lp_3659 or lp_3658 | -
maltohexaose transport via ABC system | H2O [cytosol] + ATP [cytosol] + Maltohexaose [extracellular space] → ADP [cytosol] + Phosphate [cytosol] + H+ [cytosol] + Maltohexaose [cytosol] | several | - | lp_0176 or lp_0177 or lp_0175 | -
nonpolar-amino-acid-transporting ATPase | H2O [cytosol] + ATP [cytosol] + L-Isoleucine [extracellular space] → ADP [cytosol] + Phosphate [cytosol] + H+ [cytosol] + L-Isoleucine [cytosol] | several | 3.6.3.22 | lp_2981 or lp_2983 or lp_2982 or lp_2984 | -
ATP phosphohydrolase (polar-amino-acid-importing) | H2O [cytosol] + ATP [cytosol] + L-Glutamine [extracellular space] → ADP [cytosol] + Phosphate [cytosol] + L-Glutamine [cytosol] + H+ [cytosol] | several | 3.6.3.21, 7.4.2.1 | lp_0803 and lp_0802 and lp_0881 | -
nonpolar-amino-acid-transporting ATPase | H2O [cytosol] + ATP [cytosol] + L-Valine [extracellular space] → ADP [cytosol] + Phosphate [cytosol] + H+ [cytosol] + L-Valine [cytosol] | several | 3.6.3.22 | lp_2981 or lp_2983 or lp_2982 or lp_2984 | -
thiamine transport via ABC system | H2O [cytosol] + ATP [cytosol] + Thiamin [extracellular space] → ADP [cytosol] + Phosphate [cytosol] + H+ [cytosol] + Thiamin [cytosol] | several | 7.6.2.p | lp_0218 and lp_0217 | -
D-Glucose-ABC transport | H2O [cytosol] + ATP [cytosol] + D-Glucose [extracellular space] → ADP [cytosol] + Phosphate [cytosol] + D-Glucose [cytosol] + H+ [cytosol] | several | 7.5.2.- | (lp_3643 and lp_3642 and lp_3644) or (lp_0180 and lp_3635) | -